One subsystem of AGORA2 Streptococcus mutans NFSM1, a genome-scale metabolic model of Streptococcus mutans NFSM1, version 2.01: 11 reactions and 16 genes.

reaction | equation | compartment | EC | gene rule | PMID
6-phospho-beta-galactosidase | Water + Lactose 6-phosphate ⇌ 6-Phospho-D-galactose + D-glucose | cytosol | 3.2.1.85 | - | -
6-phospho-beta-galactosidase | Water + Lactose 6-phosphate ⇌ 6-Phospho-D-galactose + beta D-glucose | cytosol | 3.2.1.85 | SMU68_RS04330 or lacG | -
galactose-6-phosphate isomerase | 6-Phospho-D-galactose ⇌ D-Tagatose 6-phosphate | cytosol | 5.3.1.26 | SMU68_RS04285 or SMU68_RS04290 | -
2-dehydro-3-deoxy-6-phosphogalactonate aldolase | 2-Dehydro-3-deoxy-D-galactonate 6-phosphate ⇌ Glyceraldehyde 3-phosphate + Pyruvate | cytosol | 4.1.2.21 | folB or SMU68_RS05735 | -
Tagatose-bisphosphate aldolase | D-Tagatose 1,6-biphosphate ⇌ Dihydroxyacetone phosphate + Glyceraldehyde 3-phosphate | cytosol | 4.1.2.40 | SMU68_RS04300 | -
Galactokinase | ATP + D-Galactose → ADP + D-galactopyranose 1-phosphate + proton | cytosol | 2.7.1.6 | SMU68_RS02180 or WP_002271493.1 | -
Galactose-1-Phosphate Uridylyltransferase | D-galactopyranose 1-phosphate + proton + UTP ⇌ Diphosphate + UDP-D-galactose(2-) | cytosol | 2.7.7.10, 2.7.7.64 | WP_002271492.1 or SMU68_RS02175 | -
UDPglucose 4-Epimerase | UDPglucose ⇌ UDP-D-galactose(2-) | cytosol | 5.1.3.2 | SMU68_RS03330 or SMU68_RS02170 | -
UDPglucose-Hexose-1-Phosphate Uridylyltransferase | D-galactopyranose 1-phosphate + UDPglucose ⇌ D-Glucose 1-phosphate + UDP-D-galactose(2-) | cytosol | 2.7.7.12 | - | -
UTP-Glucose-1-Phosphate Uridylyltransferase | D-Glucose 1-phosphate + proton + UTP ⇌ Diphosphate + UDPglucose | cytosol | 2.7.7.9 | SMU68_RS02065 or WP_002268014.1 | -
1,4-Lactone hydroxyacylhydrolase | 1,4-Lactone + Water ⇌ 4-Hydroxyacid + proton | cytosol | - | WP_002266491.1 | -

Subsystem: Galactose metabolism